One subsystem of Burkholderia cepacia R1808 (ModelSEED/ProjectNotebooks), a genome-scale metabolic model of Burkholderia cepacia: 5 reactions and 10 genes.
The model file names no subsystems; reactions are grouped by the subsystem or pathway that their identifiers have in BiGG, VMH, KEGG or MetaCyc, so a group may be only a fragment of its pathway.

- 5 H+ + Nitrite + 3 NADH -> 2 H2O + NH3 + 3 NAD in the cytosol. ammonium-hydroxide:NADP+ oxidoreductase (EC 1.6.6.-, 1.7.1.15, 1.7.1.4), encoded by peg_3645 and peg_3646 and peg_3647.
- 3 NADPH + 5 H+ + Nitrite -> 2 H2O + NH3 + 3 NADP in the cytosol. ammonium-hydroxide:NAD(P)+ oxidoreductase (EC 1.7.1.4), encoded by peg_3646 or peg_3647.
- H+ + H2CO3 <-> H2O + CO2 in the cytosol. Carbonic acid hydro-lyase (EC 4.2.1.1), encoded by peg_2252 or peg_741 or peg_940 or peg_5270.
- 2 H+ + Carbamate <-> NH3 + CO2 in the cytosol. carbamate hydro-lyase (EC 3.5.1.110, 4.2.1.104), spontaneous (no gene).
- 16 H2O + N2 + 16 ATP + 8 Reducedferredoxin <-> 6 H+ + 16 Phosphate + 2 NH3 + 16 ADP + 8 Oxidizedferredoxin + H2 in the cytosol. reduced ferredoxin:dinitrogen oxidoreductase (ATP-hydrolysing) (EC 1.18.6.1), encoded by peg_643 or peg_644 or peg_645.

Subsystem: Nitrogen metabolism